A KEGG organism pathway
Organism: Chlamydia psittaci VS225 (Prokaryotes > Bacteria > Chlamydiota > Chlamydia)
The steps and any description are KEGG's general ones. This genome's genes are matched to them by orthology.

Reactions
* 4-Methyl-2-oxopentanoate + Thiamin diphosphate => 3-Methyl-1-hydroxybutyl-ThPP. 4-Methyl-2-oxopentanoate + Thiamin diphosphate <=> 3-Methyl-1-hydroxybutyl-ThPP + CO2 (R07601, EC 1.2.4.4). Catalysed by 2-oxoisovalerate dehydrogenase E1 component: B600_0382.
* 3-Methyl-1-hydroxybutyl-ThPP + Enzyme N6-(lipoyl)lysine <=> [Dihydrolipoyllysine-residue (2-methylpropanoyl)transferase] S-(3-methylbutanoyl)dihydrolipoyllysine + Thiamin diphosphate (R07602, EC 1.2.4.4). Catalysed by 2-oxoisovalerate dehydrogenase E1 component: B600_0382.
* Enzyme N6-(dihydrolipoyl)lysine => Enzyme N6-(lipoyl)lysine. Enzyme N6-(dihydrolipoyl)lysine + NAD+ <=> Enzyme N6-(lipoyl)lysine + NADH + H+ (R07618, EC 1.8.1.4). Catalysed by dihydrolipoyl dehydrogenase: lpdA (B600_1063).
* L-Leucine <=> 4-Methyl-2-oxopentanoate. L-Leucine + H2O + NAD+ <=> 4-Methyl-2-oxopentanoate + Ammonia + NADH + H+ (R01088, EC 1.4.1.9). Catalysed by leucine dehydrogenase: ldh (B600_0962).
* 3-Methyl-2-oxobutanoic acid + Thiamin diphosphate => 2-Methyl-1-hydroxypropyl-ThPP. 3-Methyl-2-oxobutanoic acid + Thiamin diphosphate <=> 2-Methyl-1-hydroxypropyl-ThPP + CO2 (R07599, EC 1.2.4.4). Catalysed by 2-oxoisovalerate dehydrogenase E1 component: B600_0382.
* 2-Methyl-1-hydroxypropyl-ThPP + Enzyme N6-(lipoyl)lysine <=> [Dihydrolipoyllysine-residue (2-methylpropanoyl)transferase] S-(2-methylpropanoyl)dihydrolipoyllysine + Thiamin diphosphate (R07600, EC 1.2.4.4). Catalysed by 2-oxoisovalerate dehydrogenase E1 component: B600_0382.
* (S)-3-Methyl-2-oxopentanoic acid + Thiamin diphosphate => 2-Methyl-1-hydroxybutyl-ThPP. (S)-3-Methyl-2-oxopentanoic acid + Thiamin diphosphate <=> 2-Methyl-1-hydroxybutyl-ThPP + CO2 (R07603, EC 1.2.4.4). Catalysed by 2-oxoisovalerate dehydrogenase E1 component: B600_0382.
* Enzyme N6-(lipoyl)lysine + 2-Methyl-1-hydroxybutyl-ThPP => [Dihydrolipoyllysine-residue (2-methylpropanoyl)transferase] S-(2-methylbutanoyl)dihydrolipoyllysine + Thiamin diphosphate. 2-Methyl-1-hydroxybutyl-ThPP + Enzyme N6-(lipoyl)lysine <=> [Dihydrolipoyllysine-residue (2-methylpropanoyl)transferase] S-(2-methylbutanoyl)dihydrolipoyllysine + Thiamin diphosphate (R07604, EC 1.2.4.4). Catalysed by 2-oxoisovalerate dehydrogenase E1 component: B600_0382.
* L-Valine <=> 3-Methyl-2-oxobutanoic acid. L-Valine + H2O + NAD+ <=> 3-Methyl-2-oxobutanoic acid + Ammonia + NADH + H+ (R01434, EC 1.4.1.9). Catalysed by leucine dehydrogenase: ldh.

Name of this pathway: Valine, leucine and isoleucine degradation - Chlamydia psittaci VS225
KEGG pathway cpsv00280
Class: Metabolism > Amino acid metabolism
